filtered-Reactions.tbl (DriesClose/Validation-PaRMMoSaHN): type I lipoteichoic acid biosynthesis (S. aureus)
Organism: an organism or community that the file does not name
44 reactions and 4 genes.

1. UTP:alpha-D-glucose-1-phosphate uridylyltransferase (rxn00213_c0), EC 2.7.7.64, 2.7.7.9
   UTP + Glucose-1-phosphate <-> PPi + UDP-glucose  (cytosol)
   Genes: MAHDIM_07615

2. ATP:1,2-diacylglycerol 3-phosphotransferase (rxn06139_c0), EC 2.7.1.107
   ATP + 1,2-Diacyl-sn-glycerol <-> ADP + 1,2-diacyl-sn-glycerol 3-phosphate  (cytosol)
   Genes: MAHDIM_02735

3. CTP:phosphatidate cytidyltransferase (rxn06043_c0), EC 2.7.7.41
   CTP + 1,2-diacyl-sn-glycerol 3-phosphate <-> PPi + H+ + CDP-diacylglycerol  (cytosol)
   Genes: MAHDIM_12135

4. CDPdiacylglycerol:sn-glycerol-3-phosphate 3-phosphatidyltransferase (rxn06045_c0), EC 2.7.8.5
   Glycerol-3-phosphate + CDP-diacylglycerol <-> CMP + Phosphatidylglycerophosphate  (cytosol)
   Genes: MAHDIM_11365

5. diacylglycerol kinase (n-C12:0) (rxn08294_c0), EC 2.7.1.107
   ATP + 1,2-Diacyl-sn-glycerol didodecanoyl -> ADP + 1,2-didodecanoyl-sn-glycerol 3-phosphate  (cytosol)
   Genes: MAHDIM_02735

6. CDP-diacylglycerol synthetase (n-C12:0) (rxn08306_c0), EC 2.7.7.41
   CTP + 1,2-didodecanoyl-sn-glycerol 3-phosphate -> PPi + H+ + CDP-1,2-didodecanoylglycerol  (cytosol)
   Genes: MAHDIM_12135

7. Phosphatidylglycerol synthase (n-C12:0) (rxn09108_c0), EC 2.7.8.5
   Glycerol-3-phosphate + CDP-1,2-didodecanoylglycerol -> CMP + Phosphatidylglycerophosphate didodecanoyl  (cytosol)
   Genes: MAHDIM_11365

8. diacylglycerol kinase (n-C14:0) (rxn08295_c0), EC 2.7.1.107
   ATP + 1,2-Diacyl-sn-glycerol ditetradecanoyl -> ADP + 1,2-ditetradecanoyl-sn-glycerol 3-phosphate  (cytosol)
   Genes: MAHDIM_02735

9. CDP-diacylglycerol synthetase (n-C14:0) (rxn08307_c0), EC 2.7.7.41
   CTP + 1,2-ditetradecanoyl-sn-glycerol 3-phosphate -> PPi + H+ + CDP-1,2-ditetradecanoylglycerol  (cytosol)
   Genes: MAHDIM_12135

10. Phosphatidylglycerol synthase (n-C14:0) (rxn09109_c0), EC 2.7.8.5
   Glycerol-3-phosphate + CDP-1,2-ditetradecanoylglycerol -> CMP + Phosphatidylglycerophosphate ditetradecanoyl  (cytosol)
   Genes: MAHDIM_11365

11. diacylglycerol kinase (n-C14:1) (rxn08296_c0), EC 2.7.1.107
   ATP + 1,2-Diacyl-sn-glycerol ditetradec-7-enoyl -> ADP + 1,2-ditetradec-7-enoyl-sn-glycerol 3-phosphate  (cytosol)
   Genes: MAHDIM_02735

12. CDP-diacylglycerol synthetase (n-C14:1) (rxn08308_c0), EC 2.7.7.41
   CTP + 1,2-ditetradec-7-enoyl-sn-glycerol 3-phosphate -> PPi + H+ + CDP-1,2-ditetradec-7-enoylglycerol  (cytosol)
   Genes: MAHDIM_12135

13. Phosphatidylglycerol synthase (n-C14:1) (rxn09110_c0), EC 2.7.8.5
   Glycerol-3-phosphate + CDP-1,2-ditetradec-7-enoylglycerol -> CMP + Phosphatidylglycerophosphate ditetradec-7-enoyl  (cytosol)
   Genes: MAHDIM_11365

14. diacylglycerol kinase (n-C16:0) (rxn08297_c0), EC 2.7.1.107
   ATP + 1,2-Diacyl-sn-glycerol dihexadecanoyl -> ADP + 1,2-dihexadecanoyl-sn-glycerol 3-phosphate  (cytosol)
   Genes: MAHDIM_02735

15. CDP-diacylglycerol synthetase (n-C16:0) (rxn08309_c0), EC 2.7.7.41
   CTP + 1,2-dihexadecanoyl-sn-glycerol 3-phosphate -> PPi + H+ + CDP-1,2-dihexadecanoylglycerol  (cytosol)
   Genes: MAHDIM_12135

16. Phosphatidylglycerol synthase (n-C16:0) (rxn09111_c0), EC 2.7.8.5
   Glycerol-3-phosphate + CDP-1,2-dihexadecanoylglycerol -> CMP + Phosphatidylglycerophosphate dihexadecanoyl  (cytosol)
   Genes: MAHDIM_11365

17. diacylglycerol kinase (n-C16:1) (rxn08298_c0), EC 2.7.1.107
   ATP + 1,2-Diacyl-sn-glycerol dihexadec-9-enoyl -> ADP + 1,2-dihexadec-9-enoyl-sn-glycerol 3-phosphate  (cytosol)
   Genes: MAHDIM_02735

18. CDP-diacylglycerol synthetase (n-C16:1) (rxn08310_c0), EC 2.7.7.41
   CTP + 1,2-dihexadec-9-enoyl-sn-glycerol 3-phosphate -> PPi + H+ + CDP-1,2-dihexadec-9-enoylglycerol  (cytosol)
   Genes: MAHDIM_12135

19. Phosphatidylglycerol synthase (n-C16:1) (rxn09112_c0), EC 2.7.8.5
   Glycerol-3-phosphate + CDP-1,2-dihexadec-9-enoylglycerol -> CMP + Phosphatidylglycerophosphate dihexadec-9-enoyl  (cytosol)
   Genes: MAHDIM_11365

20. diacylglycerol kinase (n-C18:0) (rxn08299_c0), EC 2.7.1.107
   ATP + 1,2-Diacyl-sn-glycerol dioctadecanoyl -> ADP + 1,2-dioctadecanoyl-sn-glycerol 3-phosphate  (cytosol)
   Genes: MAHDIM_02735

21. CDP-diacylglycerol synthetase (n-C18:0) (rxn08311_c0), EC 2.7.7.41
   CTP + 1,2-dioctadecanoyl-sn-glycerol 3-phosphate -> PPi + H+ + CDP-1,2-dioctadecanoylglycerol  (cytosol)
   Genes: MAHDIM_12135

22. Phosphatidylglycerol synthase (n-C18:0) (rxn09113_c0), EC 2.7.8.5
   Glycerol-3-phosphate + CDP-1,2-dioctadecanoylglycerol -> CMP + Phosphatidylglycerophosphate dioctadecanoyl  (cytosol)
   Genes: MAHDIM_11365

23. diacylglycerol kinase (n-C18:1) (rxn08300_c0), EC 2.7.1.107
   ATP + 1,2-Diacyl-sn-glycerol dioctadec-11-enoyl -> ADP + 1,2-dioctadec-11-enoyl-sn-glycerol 3-phosphate  (cytosol)
   Genes: MAHDIM_02735

24. CDP-diacylglycerol synthetase (n-C18:1) (rxn08312_c0), EC 2.7.7.41
   CTP + 1,2-dioctadec-11-enoyl-sn-glycerol 3-phosphate -> PPi + H+ + CDP-1,2-dioctadec-11-enoylglycerol  (cytosol)
   Genes: MAHDIM_12135

25. Phosphatidylglycerol synthase (n-C18:1) (rxn09114_c0), EC 2.7.8.5
   Glycerol-3-phosphate + CDP-1,2-dioctadec-11-enoylglycerol -> CMP + Phosphatidylglycerophosphate dioctadec-11-enoyl  (cytosol)
   Genes: MAHDIM_11365

26. isoheptadecanoyl-Diacylglycerol kinase (rxn10253_c0), EC 2.7.1.107
   ATP + 1,2-Diisoheptadecanoyl-sn-glycerol -> ADP + 1,2-diisoheptadecanoyl-sn-glycerol 3-phosphate  (cytosol)
   Genes: MAHDIM_02735

27. isoheptadecanoyl-phosphatidate cytidylyltransferase (rxn10220_c0), EC 2.7.7.41
   CTP + 1,2-diisoheptadecanoyl-sn-glycerol 3-phosphate <-> PPi + H+ + CDP-1,2-diisoheptadecanoylglycerol  (cytosol)
   Genes: MAHDIM_12135

28. isoheptadecanoyl-CDPdiacylglycerol:sn-glycerol-3-phosphate 3-phosphatidyltransferase (rxn10259_c0), EC 2.7.8.5
   Glycerol-3-phosphate + CDP-1,2-diisoheptadecanoylglycerol <-> CMP + Diisoheptadecanoylphosphatidylglycerophosphate  (cytosol)
   Genes: MAHDIM_11365

29. anteisoheptadecanoyl-Diacylglycerol kinase (rxn10254_c0), EC 2.7.1.107
   ATP + 1,2-Dianteisoheptadecanoyl-sn-glycerol -> ADP + 1,2-dianteisoheptadecanoyl-sn-glycerol 3-phosphate  (cytosol)
   Genes: MAHDIM_02735

30. anteisoheptadecanoyl-phosphatidate cytidylyltransferase (rxn10221_c0), EC 2.7.7.41
   CTP + 1,2-dianteisoheptadecanoyl-sn-glycerol 3-phosphate <-> PPi + H+ + CDP-1,2-dianteisoheptadecanoylglycerol  (cytosol)
   Genes: MAHDIM_12135

31. anteisoheptadecanoyl-CDPdiacylglycerol:sn-glycerol-3-phosphate 3-phosphatidyltransferase (rxn10260_c0), EC 2.7.8.5
   Glycerol-3-phosphate + CDP-1,2-dianteisoheptadecanoylglycerol <-> CMP + Dianteisoheptadecanoylphosphatidylglycerophosphate  (cytosol)
   Genes: MAHDIM_11365

32. isotetradecanoyl-Diacylglycerol kinase (rxn10255_c0), EC 2.7.1.107
   ATP + 1,2-Diisotetradecanoyl-sn-glycerol -> ADP + 1,2-diisotetradecanoyl-sn-glycerol 3-phosphate  (cytosol)
   Genes: MAHDIM_02735

33. isotetradecanoyl-phosphatidate cytidylyltransferase (rxn10222_c0), EC 2.7.7.41
   CTP + 1,2-diisotetradecanoyl-sn-glycerol 3-phosphate <-> PPi + H+ + CDP-1,2-diisotetradecanoylglycerol  (cytosol)
   Genes: MAHDIM_12135

34. isotetradecanoyl-CDPdiacylglycerol:sn-glycerol-3-phosphate 3-phosphatidyltransferase (rxn10261_c0), EC 2.7.8.5
   Glycerol-3-phosphate + CDP-1,2-diisotetradecanoylglycerol <-> CMP + Diisotetradecanoylphosphatidylglycerophosphate  (cytosol)
   Genes: MAHDIM_11365

35. isopentadecanoyl-Diacylglycerol kinase (rxn10256_c0), EC 2.7.1.107
   ATP + 1,2-Diisopentadecanoyl-sn-glycerol -> ADP + 1,2-diisopentadecanoyl-sn-glycerol 3-phosphate  (cytosol)
   Genes: MAHDIM_02735

36. isopentadecanoyl-phosphatidate cytidylyltransferase (rxn10223_c0), EC 2.7.7.41
   CTP + 1,2-diisopentadecanoyl-sn-glycerol 3-phosphate <-> PPi + H+ + CDP-1,2-diisopentadecanoylglycerol  (cytosol)
   Genes: MAHDIM_12135

37. isopentadecanoyl-CDPdiacylglycerol:sn-glycerol-3-phosphate 3-phosphatidyltransferase (rxn10262_c0), EC 2.7.8.5
   Glycerol-3-phosphate + CDP-1,2-diisopentadecanoylglycerol <-> CMP + Diisopentadecanoylphosphatidylglycerophosphate  (cytosol)
   Genes: MAHDIM_11365

38. anteisopentadecanoyl-Diacylglycerol kinase (rxn10257_c0), EC 2.7.1.107
   ATP + 1,2-Dianteisopentadecanoyl-sn-glycerol -> ADP + 1,2-dianteisopentadecanoyl-sn-glycerol 3-phosphate  (cytosol)
   Genes: MAHDIM_02735

39. anteisopentadecanoyl-phosphatidate cytidylyltransferase (rxn10224_c0), EC 2.7.7.41
   CTP + 1,2-dianteisopentadecanoyl-sn-glycerol 3-phosphate <-> PPi + H+ + CDP-1,2-dianteisopentadecanoylglycerol  (cytosol)
   Genes: MAHDIM_12135

40. anteisopentadecanoyl-CDPdiacylglycerol:sn-glycerol-3-phosphate 3-phosphatidyltransferase (rxn10263_c0), EC 2.7.8.5
   Glycerol-3-phosphate + CDP-1,2-dianteisopentadecanoylglycerol <-> CMP + Dianteisopentadecanoylphosphatidylglycerophosphate  (cytosol)
   Genes: MAHDIM_11365

41. isohexadecanoyl-Diacylglycerol kinase (rxn10258_c0), EC 2.7.1.107
   ATP + 1,2-Diisohexadecanoyl-sn-glycerol -> ADP + 1,2-diisohexadecanoyl-sn-glycerol 3-phosphate  (cytosol)
   Genes: MAHDIM_02735

42. isohexadecanoyl-phosphatidate cytidylyltransferase (rxn10225_c0), EC 2.7.7.41
   CTP + 1,2-diisohexadecanoyl-sn-glycerol 3-phosphate <-> PPi + H+ + CDP-1,2-diisohexadecanoylglycerol  (cytosol)
   Genes: MAHDIM_12135

43. isohexadecanoyl-CDPdiacylglycerol:sn-glycerol-3-phosphate 3-phosphatidyltransferase (rxn10264_c0), EC 2.7.8.5
   Glycerol-3-phosphate + CDP-1,2-diisohexadecanoylglycerol <-> CMP + Diisohexadecanoylphosphatidylglycerophosphate  (cytosol)
   Genes: MAHDIM_11365

44. CDP-2-O-(3'-hydroxy)geranyl-3-O-geranyl-sn-glycerol synthase (rxn10457_c0), EC 2.7.7.41
   CTP + 2-O-(3’-hydroxy)geranyl-3-O-geranyl-sn-glycerol -> PPi + CDP-2-O-(3’-hydroxy)geranyl-3-O-geranyl-sn-glycerol  (cytosol)
   Genes: MAHDIM_12135